Cardiolipin Biosynthesis CL(13:0/14:0/17:0/17:0) (SMP0225565)

Organism: Homo sapiens
Category: Metabolite Pathway / Metabolic

Description
Cardiolipin (CL) is an important component of the inner mitochondrial membrane where it constitutes about 20% of the total lipid composition. It is essential for the optimal function of numerous enzymes that are involved in mitochondrial energy metabolism (Wikipedia). Cardiolipin biosynthesis occurs mainly in the mitochondria, but there also exists an alternative synthesis route for CDP-diacylglycerol that takes place in the endoplasmic reticulum. This second route may supplement this pathway. All membrane-localized enzymes are coloured dark green in the image. First, dihydroxyacetone phosphate (or glycerone phosphate) from glycolysis is used by the cytosolic enzyme glycerol-3-phosphate dehydrogenase [NAD(+)] to synthesize sn-glycerol 3-phosphate. Second, the mitochondrial outer membrane enzyme glycerol-3-phosphate acyltransferase esterifies an acyl-group to the sn-1 position of sn-glycerol 3-phosphate to form 1-acyl-sn-glycerol 3-phosphate (lysophosphatidic acid or LPA). Third, the enzyme 1-acyl-sn-glycerol-3-phosphate acyltransferase converts LPA into phosphatidic acid (PA or 1,2-diacyl-sn-glycerol 3-phosphate) by esterifying an acyl-group to the sn-2 position of the glycerol backbone. PA is then transferred to the inner mitochondrial membrane to continue cardiolipin synthesis. Fourth, magnesium-dependent phosphatidate cytidylyltransferase catalyzes the conversion of PA into CDP-diacylglycerol. Fifth, CDP-diacylglycerol--glycerol-3-phosphate 3-phosphatidyltransferase synthesizes phosphatidylglycerophosphate (PGP). Sixth, phosphatidylglycerophosphatase and protein-tyrosine phosphatase dephosphorylates PGP to form phosphatidylglycerol (PG). Last, cardiolipin synthase catalyzes the synthesis of cardiolipin by transferring a phosphatidyl group from a second CDP-diacylglycerol to PG. It requires a divalent metal cation cofactor.

References
PMID 16678169, PMID 21173190, PMID 22409430, PMID 16460752, PMID 24549054, PMID 7772607, PMID 14702039, PMID 17974005